Cardiolipin Biosynthesis CL(12:0/i-12:0/i-12:0/i-20:0) (PW194636)

Organism: Homo sapiens
Category: Metabolic

Summary:
Cardiolipin (CL) is an important component of the inner mitochondrial membrane where it constitutes about 20% of the total lipid composition. It is essential for the optimal function of numerous enzymes that are involved in mitochondrial energy metabolism (Wikipedia). Cardiolipin biosynthesis occurs mainly in the mitochondria, but there also exists an alternative synthesis route for CDP-diacylglycerol that takes place in the endoplasmic reticulum. This second route may supplement this pathway. All membrane-localized enzymes are coloured dark green in the image. First, dihydroxyacetone phosphate (or glycerone phosphate) from glycolysis is used by the cytosolic enzyme glycerol-3-phosphate dehydrogenase [NAD(+)] to synthesize sn-glycerol 3-phosphate. Second, the mitochondrial outer membrane enzyme glycerol-3-phosphate acyltransferase esterifies an acyl-group to the sn-1 position of sn-glycerol 3-phosphate to form 1-acyl-sn-glycerol 3-phosphate (lysophosphatidic acid or LPA). Third, the enzyme 1-acyl-sn-glycerol-3-phosphate acyltransferase converts LPA into phosphatidic acid (PA or 1,2-diacyl-sn-glycerol 3-phosphate) by esterifying an acyl-group to the sn-2 position of the glycerol backbone. PA is then transferred to the inner mitochondrial membrane to continue cardiolipin synthesis. Fourth, magnesium-dependent phosphatidate cytidylyltransferase catalyzes the conversion of PA into CDP-diacylglycerol. Fifth, CDP-diacylglycerol--glycerol-3-phosphate 3-phosphatidyltransferase synthesizes phosphatidylglycerophosphate (PGP). Sixth, phosphatidylglycerophosphatase and protein-tyrosine phosphatase dephosphorylates PGP to form phosphatidylglycerol (PG). Last, cardiolipin synthase catalyzes the synthesis of cardiolipin by transferring a phosphatidyl group from a second CDP-diacylglycerol to PG. It requires a divalent metal cation cofactor.

Proteins:
Glycerol-3-phosphate dehydrogenase [NAD(+)], cytoplasmic (GPD1, P21695); 1-Acyl-sn-glycerol-3-phosphate acyltransferase epsilon (AGPAT5, Q9NUQ2); Phosphatidate cytidylyltransferase 2 (CDS2, O95674); CDP-diacylglycerol--glycerol-3-phosphate 3-phosphatidyltransferase, mitochondrial (PGS1, Q32NB8); Phosphatidylglycerophosphatase and protein-tyrosine phosphatase 1 (PTPMT1, Q8WUK0); Cardiolipin synthase (CRLS1, Q9UJA2); Glycerol-3-phosphate acyltransferase

Genes in the diagram:
GPAM

Metabolites:
CDP-DG(i-12:0/i-20:0); Coenzyme A; Cytidine monophosphate; Cytidine triphosphate; Dihydroxyacetone phosphate; Glycerol 3-phosphate; Hydrogen Ion; Isododecanoyl-CoA; Lauroyl-CoA; LysoPA(12:0/0:0); NAD; NADH; PG(16:0/16:0); Phosphate; Pyrophosphate; Water

Reactions among these elements:
1. Dihydroxyacetone phosphate + NADH => Glycerol 3-phosphate + NAD; enzyme: Glycerol-3-phosphate dehydrogenase [NAD(+)], cytoplasmic (GPD1)
2. Lauroyl-CoA + Glycerol 3-phosphate => Coenzyme A + LysoPA(12:0/0:0); enzyme: Glycerol-3-phosphate acyltransferase (GPAM), glycerol-3-phosphate acyltransferase

References:
PMID 16678169, PMID 21173190, PMID 22409430, PMID 18238778